Histidine Biosynthesis in Bacteroides fragilis YCH46
Subsystem of Bacteroides_fragilis_YCH46_SEED_model (yw595/SEED), a genome-scale metabolic model of Bacteroides fragilis YCH46. It holds 9 reactions and 9 genes.

1. 5-Amino-2-oxopentanoate:2-oxoglutarate aminotransferase (rxn02320), EC 2.6.1.9
   2-Oxoglutarate + L-histidinol-phosphate <-> L-Glutamate + imidazole acetol-phosphate  (cytosol)
   Genes: peg.3529

2. L-Histidinol-phosphate phosphohydrolase (rxn02160), EC 3.1.3.15
   H2O + L-histidinol-phosphate -> Phosphate + H+ + L-Histidinol  (cytosol)
   Genes: (peg.1013) or (peg.1457) or (peg.3528)

3. L-Histidinol:NAD+ oxidoreductase (rxn02159), EC 1.1.1.23
   NAD + L-Histidinol <-> NADH + H+ + L-Histidinal  (cytosol)
   Genes: peg.3530

4. L-Histidinal:NAD+ oxidoreductase (rxn00863), EC 1.1.1.23
   H2O + NAD + L-Histidinal <-> NADH + 2 H+ + L-Histidine  (cytosol)
   Genes: peg.3530

5. 1-(5-Phospho-D-ribosyl)-ATP:pyrophosphate phosphoribosyl-transferase (rxn00789), EC 2.4.2.17
   ATP + PRPP -> PPi + Phosphoribosyl-ATP  (cytosol)
   Genes: peg.3531

6. Phosphoribosyl-ATP pyrophosphohydrolase (rxn02834), EC 3.6.1.31
   H2O + Phosphoribosyl-ATP -> PPi + Phosphoribosyl-AMP  (cytosol)
   Genes: peg.3361

7. 1-(5-phospho-D-ribosyl)-AMP 1,6-hydrolase (rxn02835), EC 3.5.4.19
   H2O + Phosphoribosyl-AMP <-> phosphoribosylformiminoaicar-phosphate  (cytosol)
   Genes: peg.3361

8. Imidazole-glycerol-3-phosphate synthase (rxn03135), EC 2.4.2.-, 4.1.3.-, 4.3.2.10
   L-Glutamine + phosphoribulosylformimino-AICAR-phosphate -> L-Glutamate + H+ + D-erythro-imidazol-glycerol-phosphate + AICAR  (cytosol)
   Genes: peg.3362 and peg.3364

9. D-erythro-1-(Imidazol-4-yl)glycerol 3-phosphate hydro-lyase (rxn02473), EC 4.2.1.19
   D-erythro-imidazol-glycerol-phosphate -> H2O + imidazole acetol-phosphate  (cytosol)
   Genes: peg.3528